One subsystem of 1841868.3 (emmamglass/ProbioticsAndWomensHealth), a genome-scale metabolic model of Provencibacterium massiliense: 4 reactions and 11 genes.
The model file names no subsystems; reactions are grouped by the subsystem or pathway that their identifiers have in BiGG, VMH, KEGG or MetaCyc, so a group may be only a fragment of its pathway.
Identifiers like erm:EYR00_04730 are KEGG genes, often of other species, which seem to stand in for this genome's matching genes.

- 5-Amino-6--5-phosphoribitylaminouracil + H2O → 4--1-D-Ribitylamino-5-aminouracil + Phosphate in the cytosol. 5-amino-6-(5-phosphoribitylamino)uracil phosphatase (EC 3.1.3.-, 3.1.3.104), encoded by erm:EYR00_04730 or pdh:B9T62_26305 or tco:Theco_0859 or cia:BEN51_10195 or cohn:KCTCHS21_45190 or ebm:SG0102_09960.
- FMN + H2O → Riboflavin + Phosphate + H+ in the cytosol. Fmn Hydrolase (EC 3.1.3.-, 3.1.3.102, 3.1.3.2), encoded by erm:EYR00_04730 or ebm:SG0102_09960.
- ATP + Riboflavin ⇌ ADP + FMN in the cytosol. ATP:riboflavin 5'-phosphotransferase (EC 2.7.1.26), encoded by sbr:SY1_23010 or ruk:A4V00_09855 or clo:HMPREF0868_0253 or fpla:A4U99_08190.
- ATP + FMN → PPi + FAD in the cytosol. ATP:FMN adenylyltransferase (EC 2.7.7.2), encoded by sbr:SY1_23010 or ruk:A4V00_09855 or mig:Metig_0700 or clo:HMPREF0868_0253 or fpla:A4U99_08190.

Genes: erm:EYR00_04730, pdh:B9T62_26305, tco:Theco_0859, cia:BEN51_10195, cohn:KCTCHS21_45190, ebm:SG0102_09960, sbr:SY1_23010, ruk:A4V00_09855, clo:HMPREF0868_0253, fpla:A4U99_08190, mig:Metig_0700

Subsystem: Riboflavin metabolism